Cardiolipin Biosynthesis CL(18:0/20:2(11Z,14Z)/18:4(6Z,9Z,12Z,15Z)/14:0) (SMP0650972)

Organism: Rattus norvegicus
Category: Metabolite Pathway / Metabolic
Propagated by homology from SMP0213065

Description:
Cardiolipin (CL) is an important component of the inner mitochondrial membrane where it constitutes about 20% of the total lipid composition. It is essential for the optimal function of numerous enzymes that are involved in mitochondrial energy metabolism (Wikipedia). Cardiolipin biosynthesis occurs mainly in the mitochondria, but there also exists an alternative synthesis route for CDP-diacylglycerol that takes place in the endoplasmic reticulum. This second route may supplement this pathway. All membrane-localized enzymes are coloured dark green in the image. First, dihydroxyacetone phosphate (or glycerone phosphate) from glycolysis is used by the cytosolic enzyme glycerol-3-phosphate dehydrogenase [NAD(+)] to synthesize sn-glycerol 3-phosphate. Second, the mitochondrial outer membrane enzyme glycerol-3-phosphate acyltransferase esterifies an acyl-group to the sn-1 position of sn-glycerol 3-phosphate to form 1-acyl-sn-glycerol 3-phosphate (lysophosphatidic acid or LPA). Third, the enzyme 1-acyl-sn-glycerol-3-phosphate acyltransferase converts LPA into phosphatidic acid (PA or 1,2-diacyl-sn-glycerol 3-phosphate) by esterifying an acyl-group to the sn-2 position of the glycerol backbone. PA is then transferred to the inner mitochondrial membrane to continue cardiolipin synthesis. Fourth, magnesium-dependent phosphatidate cytidylyltransferase catalyzes the conversion of PA into CDP-diacylglycerol. Fifth, CDP-diacylglycerol--glycerol-3-phosphate 3-phosphatidyltransferase synthesizes phosphatidylglycerophosphate (PGP). Sixth, phosphatidylglycerophosphatase and protein-tyrosine phosphatase dephosphorylates PGP to form phosphatidylglycerol (PG). Last, cardiolipin synthase catalyzes the synthesis of cardiolipin by transferring a phosphatidyl group from a second CDP-diacylglycerol to PG. It requires a divalent metal cation cofactor.

References:
PMID 15057822, PMID 22673903, PMID 15489334, PMID 15632090